One subsystem of AGORA2 Escherichia coli EC1870, a genome-scale metabolic model of Escherichia coli EC1870, version 2.01: 27 reactions and 36 genes.

- 5-Dehydro-D-gluconate + H+ + NADPH ⇌ D-gluconate + NADP+ in the cytosol. 5-dehydro-D-gluconate reductase (EC 1.1.1.69), no gene assigned.
- ATP + D-gluconate → 6-Phospho-D-gluconate + ADP + H+ in the cytosol. gluconokinase (EC 2.7.1.12), encoded by (WP_000108330.1 or BE41_RS22220) or (BE41_RS22220 or WP_000108330.1).
- 6-Phospho-D-gluconate → 2-Dehydro-3-deoxy-D-gluconate 6-phosphate + H2O in the cytosol. 6-phosphogluconate dehydratase (EC 4.2.1.12), encoded by 1005554.3.2242_2.peg.
- 2-Dehydro-3-deoxy-D-gluconate 6-phosphate → Glyceraldehyde 3-phosphate + Pyruvate in the cytosol. 2-dehydro-3-deoxy-phosphogluconate aldolase (EC 4.1.2.14), no gene assigned.
- 2-deoxy-D-ribose 5-phosphate(2-) ⇌ Acetaldehyde + Glyceraldehyde 3-phosphate in the cytosol. 2-Deoxy-D-ribose-5-phosphate acetaldehyde-lyase (EC 4.1.2.4), encoded by BE41_RS27860.
- Glyceraldehyde 3-phosphate + Sedoheptulose 7-phosphate ⇌ D-Erythrose 4-phosphate + D-Fructose 6-phosphate in the cytosol. Transaldolase (EC 2.2.1.2), encoded by 1005554.3.3121_41.peg or 1005554.3.5266_41.peg.
- Sedoheptulose 1,7-bisphosphate ⇌ Dihydroxyacetone phosphate + D-Erythrose 4-phosphate in the cytosol. Sedoheptulose 1,7-bisphosphate D-glyceraldehyde-3-phosphate-lyase (EC 4.1.2.13), encoded by (BE41_RS19645 or BE41_RS31605) or BE41_RS14610 or WP_000440775.1.
- D-Erythrose 4-phosphate + D-xylulose 5-phosphate(2-) ⇌ D-Fructose 6-phosphate + Glyceraldehyde 3-phosphate in the cytosol. Transketolase (EC 2.2.1.1), encoded by 1005554.3.3122_42.peg or 1005554.3.3634_42.peg.
- H+ + Thiamine diphosphate + D-xylulose 5-phosphate(2-) ⇌ alpha,beta-Dihydroxyethyl-ThDP + Glyceraldehyde 3-phosphate in the cytosol. D-xylulose-5-phosphate:thiamin diphosphate glycolaldehydetransferase, encoded by WP_000006821.1.
- alpha-D-Ribose 5-phosphate + D-xylulose 5-phosphate(2-) ⇌ Glyceraldehyde 3-phosphate + Sedoheptulose 7-phosphate in the cytosol. Transketolase (EC 2.2.1.1), encoded by 1005554.3.3122_42.peg or 1005554.3.3634_42.peg.
- ATP + Sedoheptulose 7-phosphate → ADP + H+ + Sedoheptulose 1,7-bisphosphate in the cytosol. ATPSedoheptulose 7-phosphate 1-phosphotransferase (EC 2.7.1.11), encoded by BE41_RS25325.
- 6-Phospho-D-gluconate + NADP+ → CO2 + NADPH + D-ribulose 5-phosphate(2-) in the cytosol. Phosphogluconate Dehydrogenase (EC 1.1.1.351, 1.1.1.44), encoded by 1005554.3.2537_18.peg.
- D-ribulose 5-phosphate(2-) ⇌ D-xylulose 5-phosphate(2-) in the cytosol. Ribulose 5-Phosphate 3-Epimerase (EC 5.1.3.1), encoded by WP_000816280.1 or BE41_RS21925.
- alpha-D-Ribose 5-phosphate ⇌ D-ribulose 5-phosphate(2-) in the cytosol. Ribose-5-Phosphate Isomerase (EC 5.3.1.6), no gene assigned.
- ATP + 2-deoxy-D-ribose → 2-deoxy-D-ribose 5-phosphate(2-) + ADP + H+ in the cytosol. Deoxyribokinase (EC 2.7.1.15), encoded by WP_000621641.1 or WP_001300603.1 or BE41_RS24485.
- 2-Deoxy-D-ribose 1-phosphate ⇌ 2-deoxy-D-ribose 5-phosphate(2-) in the cytosol. 2-Deoxy-D-Ribose 1-Phosphate 1, 5-Phosphomutase Ec:5.4.2.7, encoded by (WP_000816471.1 or BE41_RS27870) or BE41_RS26675.
- D-Glucose 6-phosphate + NADP+ → 6-phospho-D-glucono-1,5-lactone + H+ + NADPH in the cytosol. glucose 6-phosphate dehydrogenase, encoded by BE41_RS12370 or WP_000301737.1.
- 6-phospho-D-glucono-1,5-lactone + H2O → 6-Phospho-D-gluconate + H+ in the cytosol. 6-Phosphogluconolactonase (EC 3.1.1.31), encoded by 1005554.3.735_32.peg.
- D-glucose [periplasm] + H2O [periplasm] + Ubiquinone-8 [cytosol] → D-gluconate [periplasm] + H+ [periplasm] + Ubiquinol-8 [cytosol]. Glucose dehydrogenase (ubiquinone-8 as acceptor), periplasmatic, no gene assigned.
- Sedoheptulose + ATP ⇌ Sedoheptulose 1-phosphate + ADP + H+ in the cytosol. ATP:Sedoheptulose 1-Phosphotransferase (EC 2.7.1.3), encoded by BE41_RS25655.
- 5-Dehydro-D-gluconate + H+ + NADH ⇌ L-Idonate + NAD+ in the cytosol. L-idonate 5-dehydrogenase (EC 1.1.1.264), no gene assigned.
- alpha-D-Ribose 1-phosphate ⇌ alpha-D-Ribose 5-phosphate in the cytosol. Phosphopentomutase (EC 5.4.2.-, 5.4.2.2, 5.4.2.7), encoded by (WP_000816471.1 or BE41_RS27870) or (BE41_RS09370 or WP_000775783.1) or BE41_RS26675.
- ATP + alpha-D-Ribose 5-phosphate ⇌ AMP + H+ + 5-Phospho-alpha-D-ribose 1-diphosphate in the cytosol. Phosphoribosylpyrophosphate Synthetase (EC 2.7.6.1), encoded by WP_001298109.1 or BE41_RS08250.
- ATP + D-ribose → ADP + H+ + alpha-D-Ribose 5-phosphate in the cytosol. Ribokinase (EC 2.7.1.15), encoded by WP_000621641.1 or BE41_RS24485 or WP_001300603.1.
- ATP + D-ribulose → ADP + H+ + D-ribulose 5-phosphate(2-) in the cytosol. D-Ribulokinase (EC 2.7.1.47), encoded by (BE41_RS28315 or WP_000951872.1) or (BE41_RS14645 or WP_001195634.1).
- ATP + L-Ribulose → ADP + H+ + L-Ribulose 5-phosphate in the cytosol. L-ribulokinase (L-ribulose) (EC 2.7.1.16), encoded by BE41_RS28315 or WP_000951872.1.
- ATP + D-xylulose → ADP + H+ + D-xylulose 5-phosphate(2-) in the cytosol. Xylulokinase (EC 2.7.1.17), encoded by BE41_RS23105.

Subsystem: Pentose phosphate pathway